Aminosugar metabolism in Bacillus pseudomycoides Rock3 17
Subsystem of AGORA2 Bacillus pseudomycoides Rock3 17, a genome-scale metabolic model of Bacillus pseudomycoides Rock3 17, version 2.01. It holds 13 reactions and 20 genes.

- N-acetyl-D-glucosamine + ATP → N-acetyl-D-glucosamine 6-phosphate(2-) + ADP + H+ in the cytosol. N-Acetylglucosamine Kinase (EC 2.7.1.59), no gene assigned.
- N-acetyl-D-glucosamine 6-phosphate(2-) + H2O → Acetate + D-Glucosamine 6-phosphate in the cytosol. N-Acetylglucosamine-6-Phosphate Deacetylase (EC 3.5.1.25), encoded by Bacillus_pseudomycoides_Rock3_17__.RAST.CDS.3590.
- D-Glucosamine 6-phosphate + H2O → D-Fructose 6-phosphate + Ammonium in the cytosol. Glucosamine-6-Phosphate Deaminase (EC 3.5.99.6), encoded by Bacillus_pseudomycoides_Rock3_17__.RAST.CDS.3591.
- D-Fructose 6-phosphate + L-glutamine → D-Glucosamine 6-phosphate + L-glutamate in the cytosol. Glutamine-Fructose-6-Phosphate Transaminase (EC 2.6.1.16), encoded by 526999.3.3509.peg.
- N-Acetyl-D-glucosamine 1-phosphate + H+ + UTP → Diphosphate + UDP-N-acetyl-alpha-D-glucosamine(2-) in the cytosol. UDP-N-Acetylglucosamine Diphosphorylase (EC 2.7.7.23), encoded by 526999.3.2073_5_4.peg.
- UDP-N-acetyl-alpha-D-glucosamine(2-) ⇌ UDP-N-acetyl-D-mannosamine in the cytosol. UDP-N-acetylglucosamine 2-epimerase (EC 5.1.3.14), encoded by Bacillus_pseudomycoides_Rock3_17__.RAST.CDS.4585.
- UDP-N-acetyl-D-mannosamine + Undecaprenyl diphospho N-acetyl-glucosamine ⇌ N-Acetyl-beta-D-mannosaminyl-1,4-N-acetyl-D- glucosaminyldiphosphoundecaprenol + H+ + UDP in the cytosol. beta-1,4-N-acetylmannosaminyltransferase (EC 2.4.1.187), encoded by Bacillus_pseudomycoides_Rock3_17__.RAST.CDS.2503 or Bacillus_pseudomycoides_Rock3_17__.RAST.CDS.4931.
- H2O + 2 NAD+ + UDP-N-acetyl-D-mannosamine → 3 H+ + 2 NADH + UDP-N-acetyl-D-mannosaminouronate in the cytosol. UDP-N-acetyl-D-mannosamine oxidoreductase (EC 1.1.1.336), encoded by Bacillus_pseudomycoides_Rock3_17__.RAST.CDS.4771.
- H2O + UDP-N-acetyl-alpha-D-glucosamine(2-) ⇌ N-acetyl-D-mannosamine + H+ + UDP in the cytosol. UDP-N-acetyl-D-glucosamine 2-epimerase (Hydrolysis) (EC 3.2.1.183, 5.1.3.14, 5.1.3.7), encoded by Bacillus_pseudomycoides_Rock3_17__.RAST.CDS.4585.
- N-acetyl-D-mannosamine + H2O + Phosphoenolpyruvate → N-acetylneuraminate + phosphate in the cytosol. N-acetylneuraminate synthase (EC 2.5.1.56, 4.1.3.19), encoded by Bacillus_pseudomycoides_Rock3_17__.RAST.CDS.1022.
- N-acetyl-D-mannosamine + ATP → N-acetyl-D-mannosamine 6-phosphate(2-) + ADP + H+ in the cytosol. N-Acetyl-D-Mannosamine Kinase (EC 2.7.1.60), encoded by Bacillus_pseudomycoides_Rock3_17__.RAST.CDS.387.
- UDP-N-acetyl-alpha-D-glucosamine(2-) ⇌ UDP-N-acetyl-D-galactosamine(2-) in the cytosol. UDP-N-Acetylglucosamine 4-Epimerase (EC 5.1.3.7), encoded by Bacillus_pseudomycoides_Rock3_17__.RAST.CDS.4779 or Bacillus_pseudomycoides_Rock3_17__.RAST.CDS.1005 or Bacillus_pseudomycoides_Rock3_17__.RAST.CDS.4775 or Bacillus_pseudomycoides_Rock3_17__.RAST.CDS.4776 or Bacillus_pseudomycoides_Rock3_17__.RAST.CDS.4004 or Bacillus_pseudomycoides_Rock3_17__.RAST.CDS.5964 or Bacillus_pseudomycoides_Rock3_17__.RAST.CDS.975 or Bacillus_pseudomycoides_Rock3_17__.RAST.CDS.4785.
- Phosphoenolpyruvate + UDP-N-acetyl-alpha-D-glucosamine(2-) ⇌ phosphate + UDP-N-acetyl-3-O-(1-carboxyvinyl)-D-glucosamine in the cytosol. UDP-N-acetylglucosamine 1-carboxyvinyltransferase (EC 2.5.1.7), encoded by Bacillus_pseudomycoides_Rock3_17__.RAST.CDS.4798 or Bacillus_pseudomycoides_Rock3_17__.RAST.CDS.4846.